Metabolic pathways - Chlamydia pneumoniae AR39 (part 3 of 3)
KEGG pathway cpa01100
Organism: Chlamydia pneumoniae AR39 (Prokaryotes > Bacteria > Chlamydiota > Chlamydia)
Genes are placed on KEGG's reference pathway by orthology. The organism may not use every step.

Further reactions:
  Starch <=> D-Glucose 1-phosphate. Starch + Orthophosphate <=> Amylose + D-Glucose 1-phosphate (R02111, EC 2.4.1.1). Catalysed by glycogen phosphorylase: CP_0451; 4-alpha-glucanotransferase: CP_0431.
  2-Oxoadipate <=> Glutaryl-CoA. 2-Oxoadipate + CoA + NAD+ <=> Glutaryl-CoA + CO2 + NADH + H+ (R01933, EC 1.2.1.-). Catalysed by dihydrolipoyl dehydrogenase: CP_1037; 2-oxoglutarate dehydrogenase E2 component (dihydrolipoamide succinyltransferase): CP_0225, CP_0379.
  Malonyl-[acyl-carrier protein] + Hexadecanoyl-[acp] <=> 3-Oxostearoyl-[acp]. Hexadecanoyl-[acp] + Malonyl-[acyl-carrier protein] <=> 3-Oxostearoyl-[acp] + Acyl-carrier protein + CO2 (R07762, EC 2.3.1.179). Catalysed by 3-oxoacyl-[acyl-carrier-protein] synthase II: CP_0950.
  3-Oxostearoyl-[acp] <=> (3R)-3-Hydroxyoctadecanoyl-[acyl-carrier protein]. 3-Oxostearoyl-[acp] + NADPH + H+ <=> (3R)-3-Hydroxyoctadecanoyl-[acyl-carrier protein] + NADP+ (R07763, EC 1.1.1.100). Catalysed by 3-oxoacyl-[acyl-carrier protein] reductase: CP_0462.
  (3R)-3-Hydroxyoctadecanoyl-[acyl-carrier protein] <=> (2E)-Octadecenoyl-[acp]. (3R)-3-Hydroxyoctadecanoyl-[acyl-carrier protein] <=> (2E)-Octadecenoyl-[acp] + H2O (R07764, EC 2.3.1.-, 4.2.1.-). Catalysed by 3-hydroxyacyl-[acyl-carrier-protein] dehydratase: CP_0096.
  (2E)-Octadecenoyl-[acp] <=> Octadecanoyl-[acyl-carrier protein]. (2E)-Octadecenoyl-[acp] + NADH + H+ <=> Octadecanoyl-[acyl-carrier protein] + NAD+ (R07765, EC 1.3.1.9). Catalysed by enoyl-[acyl-carrier protein] reductase I: CP_0349.
  Octanoic acid <=> [Lipoyl-carrier protein E2]-N6-octanoyl-L-lysine. ATP + Octanoic acid + Lipoyl-carrier protein E2 <=> [Lipoyl-carrier protein E2]-N6-octanoyl-L-lysine + AMP + Diphosphate (R12429, EC 6.3.1.20). Catalysed by lipoate---protein ligase: CP_0129, CP_0317.
  CoA <=> Acyl-carrier protein. CoA + Apo-[acyl-carrier protein] <=> Adenosine 3',5'-bisphosphate + Acyl-carrier protein (R01625, EC 2.7.8.7). Catalysed by holo-[acyl-carrier protein] synthase: CP_0445.
  (4R)-4-Hydroxy-2-oxoglutarate <=> L-erythro-4-Hydroxyglutamate. L-erythro-4-Hydroxyglutamate + 2-Oxoglutarate <=> (4R)-4-Hydroxy-2-oxoglutarate + L-Glutamate (R05052, EC 2.6.1.1). Catalysed by aspartate aminotransferase: CP_0005.
  alpha-D-Ribose 1,2-cyclic phosphate 5-phosphate <=> D-Ribose 1,5-bisphosphate. alpha-D-Ribose 1,2-cyclic phosphate 5-phosphate + H2O <=> D-Ribose 1,5-bisphosphate (R10205, EC 3.1.4.55). Catalysed by phosphoribosyl 1,2-cyclic phosphate phosphodiesterase: CP_0275.
  Pyruvate <=> Acetyl-CoA. Pyruvate + CoA + NAD+ <=> Acetyl-CoA + CO2 + NADH + H+ (R00209, EC 1.2.1.104). Catalysed by pyruvate dehydrogenase E1 component subunit alpha: CP_0454; pyruvate dehydrogenase E1 component subunit beta: CP_0453; dihydrolipoyl dehydrogenase: CP_1037; pyruvate dehydrogenase E2 component (dihydrolipoyllysine-residue acetyltransferase): CP_0452.
  L-Cysteate <=> 3-Sulfopyruvate. L-Cysteate + 2-Oxoglutarate <=> 3-Sulfopyruvate + L-Glutamate (R02433, EC 2.6.1.1). Catalysed by aspartate aminotransferase: CP_0005.
  D-Alanine <=> D-Alanyl-D-alanine. ATP + 2 D-Alanine <=> ADP + Orthophosphate + D-Alanyl-D-alanine (R01150, EC 6.3.2.4). Catalysed by D-alanine-D-alanine ligase: CP_0961.
  3-Sulfinylpyruvate <=> 3-Sulfino-L-alanine. 3-Sulfino-L-alanine + 2-Oxoglutarate <=> 3-Sulfinylpyruvate + L-Glutamate (R02619, EC 2.6.1.1). Catalysed by aspartate aminotransferase: CP_0005.
  L-Cysteine + [Enzyme]-cysteine <=> [Enzyme]-S-sulfanylcysteine. [Enzyme]-cysteine + L-Cysteine <=> [Enzyme]-S-sulfanylcysteine + L-Alanine (R07460, EC 2.8.1.7). Catalysed by cysteine desulfurase: CP_0359, CP_1007.
  Mercaptopyruvate <=> L-Cysteine. L-Cysteine + 2-Oxoglutarate <=> Mercaptopyruvate + Glutamate (R00896, EC 2.6.1.1). Catalysed by aspartate aminotransferase: CP_0005.
  Phosphoenolpyruvate <=> Pyruvate. Nucleoside triphosphate + Pyruvate <=> NDP + Phosphoenolpyruvate (R02320, EC 2.7.1.40). Catalysed by pyruvate kinase: CP_0677.
  2-Oxoglutarate <=> Succinyl-CoA. 2-Oxoglutarate + CoA + NAD+ <=> Succinyl-CoA + CO2 + NADH + H+ (R08549, EC 1.2.1.105). Catalysed by 2-oxoglutarate dehydrogenase E1 component: CP_0378; dihydrolipoyl dehydrogenase: CP_1037; 2-oxoglutarate dehydrogenase E2 component (dihydrolipoamide succinyltransferase): CP_0225, CP_0379.
  Itaconate <=> Itaconyl-CoA. ATP + Itaconate + CoA <=> ADP + Orthophosphate + Itaconyl-CoA (R02404, EC 6.2.1.5). Catalysed by succinyl-CoA synthetase alpha subunit: CP_0885; succinyl-CoA synthetase beta subunit: CP_0886.
  D-Fructose 6-phosphate <=> D-Fructose 1,6-bisphosphate. Diphosphate + D-Fructose 6-phosphate <=> Orthophosphate + D-Fructose 1,6-bisphosphate (R00764, EC 2.7.1.90). Catalysed by diphosphate-dependent phosphofructokinase: CP_0611.
  GDP <=> GTP. GTP + Pyruvate <=> GDP + Phosphoenolpyruvate (R00430, EC 2.7.1.40). Catalysed by pyruvate kinase: CP_0677.
  Xanthosine 5'-phosphate <=> Xanthosine. Xanthosine 5'-phosphate + H2O <=> Xanthosine + Orthophosphate (R02719, EC 3.1.3.5). Catalysed by 5'/3'-nucleotidase: CP_0499.
  dGTP <=> dGMP. dGTP + H2O <=> dGMP + Diphosphate (R01855, EC 3.6.1.-). Catalysed by XTP/dITP diphosphohydrolase: CP_1097.
  Deoxyguanosine <=> dGMP. dGMP + H2O <=> Deoxyguanosine + Orthophosphate (R01968, EC 3.1.3.5). Catalysed by 5'/3'-nucleotidase: CP_0499.
  Dihydrofolate <=> Folate. Dihydrofolate + NAD+ <=> Folate + NADH + H+ (R02235, EC 1.5.1.3). Catalysed by dihydrofolate reductase: CP_1113.
  Folate <=> Tetrahydrofolate. Tetrahydrofolate + 2 NAD+ <=> Folate + 2 NADH + 2 H+ (R00937, EC 1.5.1.3). Catalysed by dihydrofolate reductase: CP_1113.
  Folinic acid <=> 5,10-Methenyltetrahydrofolate. ATP + Folinic acid + H+ <=> ADP + Orthophosphate + 5,10-Methenyltetrahydrofolate (R02301, EC 6.3.3.2). Catalysed by 5-formyltetrahydrofolate cyclo-ligase: CP_1109.
  Tetrahydrofolate <=> 10-Formyltetrahydrofolate. L-Methionyl-tRNA + 10-Formyltetrahydrofolate <=> Tetrahydrofolate + N-Formylmethionyl-tRNA (R03940, EC 2.1.2.9). Catalysed by methionyl-tRNA formyltransferase: CP_0098.
  Folate <=> Tetrahydrofolate. Tetrahydrofolate + 2 NADP+ <=> Folate + 2 NADPH + 2 H+ (R00940, EC 1.5.1.3). Catalysed by dihydrofolate reductase: CP_1113.
  Dihydrofolate <=> Folate. Dihydrofolate + NADP+ <=> Folate + NADPH + H+ (R02236, EC 1.5.1.3). Catalysed by dihydrofolate reductase: CP_1113.
  AMP <=> Adenine. AMP + H2O <=> Adenine + D-Ribose 5-phosphate (R00182, EC 3.2.2.4). Catalysed by AMP nucleosidase: CP_0972; pyrimidine/purine-5'-nucleotide nucleosidase: CP_0264.
  Adenosine <=> Adenine. Adenosine + Orthophosphate <=> Adenine + alpha-D-Ribose 1-phosphate (R01561, EC 2.4.2.1). Catalysed by purine-nucleoside/S-methyl-5'-thioadenosine phosphorylase / adenosine deaminase: CP_0382.
  dATP <=> dADP. dATP + Pyruvate <=> dADP + Phosphoenolpyruvate (R01138, EC 2.7.1.40). Catalysed by pyruvate kinase: CP_0677.
  dADP <=> dAMP. ATP + dAMP <=> ADP + dADP (R01547, EC 2.7.4.3). Catalysed by adenylate kinase: CP_0518.
  dAMP <=> Deoxyadenosine. dAMP + H2O <=> Deoxyadenosine + Orthophosphate (R02088, EC 3.1.3.5). Catalysed by 5'/3'-nucleotidase: CP_0499.
  Dimethylallyl diphosphate <=> tRNA containing 6-isopentenyladenosine. Dimethylallyl diphosphate + tRNA adenine <=> Diphosphate + tRNA containing 6-isopentenyladenosine (R01122, EC 2.5.1.75). Catalysed by tRNA dimethylallyltransferase: CP_0956.
  3-Methyl-2-oxobutanoic acid <=> L-Valine. L-Valine + H2O + NAD+ <=> 3-Methyl-2-oxobutanoic acid + Ammonia + NADH + H+ (R01434, EC 1.4.1.9). Catalysed by leucine dehydrogenase: CP_0947.
  3-Methyl-2-oxobutanoic acid <=> [Dihydrolipoyllysine-residue (2-methylpropanoyl)transferase] S-(2-methylpropanoyl)dihydrolipoyllysine. 3-Methyl-2-oxobutanoic acid + Enzyme N6-(lipoyl)lysine <=> [Dihydrolipoyllysine-residue (2-methylpropanoyl)transferase] S-(2-methylpropanoyl)dihydrolipoyllysine + CO2 (R01701, EC 1.2.4.4). Catalysed by 2-oxoisovalerate dehydrogenase E1 component: CP_0743.
  2-Oxobutanoate <=> 2-(alpha-Hydroxypropyl)thiamine diphosphate. 2-Oxobutanoate + Thiamin diphosphate <=> 2-(alpha-Hydroxypropyl)thiamine diphosphate + CO2 (R10996, EC 1.2.4.4). Catalysed by 2-oxoisovalerate dehydrogenase E1 component: CP_0743.
  2-(alpha-Hydroxypropyl)thiamine diphosphate <=> Enzyme N6-(S-propyldihydrolipoyl)lysine. 2-(alpha-Hydroxypropyl)thiamine diphosphate + Enzyme N6-(lipoyl)lysine <=> Enzyme N6-(S-propyldihydrolipoyl)lysine + Thiamin diphosphate (R10997, EC 1.2.4.4). Catalysed by 2-oxoisovalerate dehydrogenase E1 component: CP_0743.
  (S)-3-Methyl-2-oxopentanoic acid <=> L-Isoleucine. L-Isoleucine + NAD+ + H2O <=> (S)-3-Methyl-2-oxopentanoic acid + Ammonia + NADH + H+ (R02196, EC 1.4.1.9). Catalysed by leucine dehydrogenase: CP_0947.
  (S)-3-Methyl-2-oxopentanoic acid <=> [Dihydrolipoyllysine-residue (2-methylpropanoyl)transferase] S-(2-methylbutanoyl)dihydrolipoyllysine. (S)-3-Methyl-2-oxopentanoic acid + Enzyme N6-(lipoyl)lysine <=> [Dihydrolipoyllysine-residue (2-methylpropanoyl)transferase] S-(2-methylbutanoyl)dihydrolipoyllysine + CO2 (R04225, EC 1.2.4.4). Catalysed by 2-oxoisovalerate dehydrogenase E1 component: CP_0743.
  D-Fructose 1-phosphate <=> Glycerone phosphate. D-Fructose 1-phosphate <=> Glycerone phosphate + D-Glyceraldehyde (R02568, EC 4.1.2.13). Catalysed by fructose-bisphosphate aldolase, class I: CP_0477.
  CTP <=> CMP. CTP + H2O <=> CMP + Diphosphate (R00515, EC 3.6.1.-). Catalysed by nucleoside triphosphate pyrophosphatase: CP_0754.
  CMP <=> Cytosine. CMP + H2O <=> Cytosine + D-Ribose 5-phosphate (R00510, EC 3.2.2.10). Catalysed by pyrimidine/purine-5'-nucleotide nucleosidase: CP_0264.
  CMP <=> Cytidine. CMP + H2O <=> Cytidine + Orthophosphate (R00511, EC 3.1.3.5). Catalysed by 5'/3'-nucleotidase: CP_0499.
  CMP <=> Cytidine. ATP + Cytidine <=> ADP + CMP (R00513, EC 2.7.1.48). Catalysed by uridine kinase: CP_0011.
  CMP <=> Cytidine. UTP + Cytidine <=> UDP + CMP (R00516). Catalysed by uridine kinase: CP_0011.
  CMP <=> Cytidine. GTP + Cytidine <=> GDP + CMP (R00517, EC 2.7.1.48). Catalysed by uridine kinase: CP_0011.
  CMP <=> Cytidine. dATP + Cytidine <=> dADP + CMP (R01548). Catalysed by uridine kinase: CP_0011.
  CMP <=> Cytidine. dGTP + Cytidine <=> dGDP + CMP (R02091). Catalysed by uridine kinase: CP_0011.
  CMP <=> Cytidine. dCTP + Cytidine <=> dCDP + CMP (R02371). Catalysed by uridine kinase: CP_0011.
  CMP <=> Cytidine. dUTP + Cytidine <=> dUDP + CMP (R02372). Catalysed by uridine kinase: CP_0011.
  CDP <=> CMP. ATP + CMP <=> ADP + CDP (R00512, EC 2.7.4.25). Catalysed by CMP/dCMP kinase: CP_0181.
  dCTP <=> dUTP. dCTP + H2O <=> dUTP + Ammonia (R02325, EC 3.5.4.13). Catalysed by dCTP deaminase: CP_0363.
  dUDP <=> dUMP. ATP + dUMP <=> ADP + dUDP (R02098, EC 2.7.4.9). Catalysed by dTMP kinase: CP_0486.
  L-Serine <=> 5,10-Methylenetetrahydromethanopterin. L-Serine + 5,6,7,8-Tetrahydromethanopterin <=> 5,10-Methylenetetrahydromethanopterin + Glycine + H2O (R09099, EC 2.1.2.1). Catalysed by glycine hydroxymethyltransferase: CP_0232.
  Uroporphyrinogen I <=> Coproporphyrinogen I. Uroporphyrinogen I <=> Coproporphyrinogen I + 4 CO2 (R04972, EC 4.1.1.37). Catalysed by uroporphyrinogen decarboxylase: CP_0976.
  UMP <=> UTP. UTP + H2O <=> UMP + Diphosphate (R00662, EC 3.6.1.-). Catalysed by nucleoside triphosphate pyrophosphatase: CP_0754.
  UMP <=> Uridine. UMP + H2O <=> Uridine + Orthophosphate (R00963, EC 3.1.3.5). Catalysed by 5'/3'-nucleotidase: CP_0499.
  UMP <=> Uridine. UTP + Uridine <=> UDP + UMP (R00967). Catalysed by uridine kinase: CP_0011.
  UMP <=> Uridine. GTP + Uridine <=> GDP + UMP (R00968, EC 2.7.1.48). Catalysed by uridine kinase: CP_0011.
  UMP <=> Uridine. ITP + Uridine <=> IDP + UMP (R00970). Catalysed by uridine kinase: CP_0011.
  UMP <=> Uridine. dGTP + Uridine <=> dGDP + UMP (R01880). Catalysed by uridine kinase: CP_0011.
  UMP <=> Uridine. dTTP + Uridine <=> dTDP + UMP (R02097). Catalysed by uridine kinase: CP_0011.
  UMP <=> Uridine. dCTP + Uridine <=> dCDP + UMP (R02327). Catalysed by uridine kinase: CP_0011.
  UMP <=> Uridine. dUTP + Uridine <=> dUDP + UMP (R02332). Catalysed by uridine kinase: CP_0011.
  UMP <=> Uracil. UMP + H2O <=> Uracil + D-Ribose 5-phosphate (R12955, EC 3.2.2.10). Catalysed by pyrimidine/purine-5'-nucleotide nucleosidase: CP_0264.
  Thiamin diphosphate <=> Thiamin triphosphate. Thiamin diphosphate + ADP <=> Thiamin triphosphate + AMP (R11319, EC 2.7.4.3). Catalysed by adenylate kinase: CP_0518.
  2-Polyprenyl-6-methoxy-1,4-benzoquinone <=> 2-Polyprenyl-3-methyl-6-methoxy-1,4-benzoquinone. 2-Polyprenyl-6-methoxy-1,4-benzoquinone + S-Adenosyl-L-methionine <=> 2-Polyprenyl-3-methyl-6-methoxy-1,4-benzoquinone + S-Adenosyl-L-homocysteine (R08774). Catalysed by demethylmenaquinone methyltransferase / 2-methoxy-6-polyprenyl-1,4-benzoquinol methylase: CP_0238.
  Links Ubiquinol and Ubiquinone. 2 Ubiquinol + Oxygen + 4 H+ <=> 2 Ubiquinone + 2 H2O + 4 H+ (R11325, EC 7.1.1.7). Catalysed by cytochrome bd ubiquinol oxidase subunit I: CP_0672, ubiquinol; cytochrome bd ubiquinol oxidase subunit II: ubiquinol, CP_0671.
  meso-2,6-Diaminoheptanedioate <=> UDP-N-acetylmuramoyl-L-alanyl-gamma-D-glutamyl-meso-2,6-diaminopimelate. ATP + UDP-N-acetylmuramoyl-L-alanyl-D-glutamate + meso-2,6-Diaminoheptanedioate <=> ADP + Orthophosphate + UDP-N-acetylmuramoyl-L-alanyl-gamma-D-glutamyl-meso-2,6-diaminopimelate (R02788, EC 6.3.2.13). Catalysed by UDP-N-acetylmuramoyl-L-alanyl-D-glutamate--2,6-diaminopimelate ligase: CP_0336.
  UDP-N-acetylmuramoyl-L-alanyl-gamma-D-glutamyl-meso-2,6-diaminopimelate <=> UDP-N-acetylmuramoyl-L-alanyl-D-glutamyl-6-carboxy-L-lysyl-D-alanyl-D-alanine. ATP + UDP-N-acetylmuramoyl-L-alanyl-gamma-D-glutamyl-meso-2,6-diaminopimelate + D-Alanyl-D-alanine <=> ADP + Orthophosphate + UDP-N-acetylmuramoyl-L-alanyl-D-glutamyl-6-carboxy-L-lysyl-D-alanyl-D-alanine (R04617, EC 6.3.2.10). Catalysed by UDP-N-acetylmuramoyl-tripeptide--D-alanyl-D-alanine ligase: CP_0967.
  UDP-N-acetylmuramoyl-L-alanyl-D-glutamyl-6-carboxy-L-lysyl-D-alanyl-D-alanine <=> Undecaprenyl-diphospho-N-acetylmuramoyl-L-alanyl-D-glutamyl-meso-2,6-diaminopimeloyl-D-alanyl-D-alanine. UDP-N-acetylmuramoyl-L-alanyl-D-glutamyl-6-carboxy-L-lysyl-D-alanyl-D-alanine + di-trans,poly-cis-Undecaprenyl phosphate <=> UMP + Undecaprenyl-diphospho-N-acetylmuramoyl-L-alanyl-D-glutamyl-meso-2,6-diaminopimeloyl-D-alanyl-D-alanine (R05630, EC 2.7.8.13). Catalysed by phospho-N-acetylmuramoyl-pentapeptide-transferase: CP_0966.
  Undecaprenyl-diphospho-N-acetylmuramoyl-L-alanyl-D-glutamyl-meso-2,6-diaminopimeloyl-D-alanyl-D-alanine <=> Undecaprenyl-diphospho-N-acetylmuramoyl-(N-acetylglucosamine)-L-alanyl-D-glutamyl-meso-2,6-diaminopimeloyl-D-alanyl-D-alanine. Undecaprenyl-diphospho-N-acetylmuramoyl-L-alanyl-D-glutamyl-meso-2,6-diaminopimeloyl-D-alanyl-D-alanine + UDP-N-acetyl-alpha-D-glucosamine <=> Undecaprenyl-diphospho-N-acetylmuramoyl-(N-acetylglucosamine)-L-alanyl-D-glutamyl-meso-2,6-diaminopimeloyl-D-alanyl-D-alanine + UDP (R05032, EC 2.4.1.227). Catalysed by UDP-N-acetylglucosamine--N-acetylmuramyl-(pentapeptide) pyrophosphoryl-undecaprenol N-acetylglucosamine transferase: CP_0962.
  Nicotinate D-ribonucleotide <=> Nicotinate D-ribonucleoside. Nicotinate D-ribonucleotide + H2O <=> Nicotinate D-ribonucleoside + Orthophosphate (R03346, EC 3.1.3.5). Catalysed by 5'/3'-nucleotidase: CP_0499.
  dGDP <=> dGTP. dGTP + Pyruvate <=> dGDP + Phosphoenolpyruvate (R01858, EC 2.7.1.40). Catalysed by pyruvate kinase: CP_0677.
  dGDP <=> dGMP. ATP + dGMP <=> ADP + dGDP (R02090, EC 2.7.4.8). Catalysed by guanylate kinase: CP_0653.
  dCDP <=> dCMP. ATP + dCMP <=> ADP + dCDP (R01665, EC 2.7.4.25). Catalysed by CMP/dCMP kinase: CP_0181.
  4-Methyl-2-oxopentanoate <=> L-Leucine. L-Leucine + H2O + NAD+ <=> 4-Methyl-2-oxopentanoate + Ammonia + NADH + H+ (R01088, EC 1.4.1.9). Catalysed by leucine dehydrogenase: CP_0947.
  Links Enzyme N6-(lipoyl)lysine + 4-Methyl-2-oxopentanoate and [Dihydrolipoyllysine-residue (2-methylpropanoyl)transferase] S-(3-methylbutanoyl)dihydrolipoyllysine. 4-Methyl-2-oxopentanoate + Enzyme N6-(lipoyl)lysine <=> [Dihydrolipoyllysine-residue (2-methylpropanoyl)transferase] S-(3-methylbutanoyl)dihydrolipoyllysine + CO2 (R01702, EC 1.2.4.4). Catalysed by 2-oxoisovalerate dehydrogenase E1 component: CP_0743.
  dTTP <=> dTMP. dTTP + H2O <=> dTMP + Diphosphate (R11323, EC 3.6.1.-). Catalysed by nucleoside triphosphate pyrophosphatase: CP_0754.
  dTMP <=> Thymine. dTMP + H2O <=> Thymine + 2-Deoxy-D-ribose 1-phosphate (R12956, EC 3.2.2.10). Catalysed by pyrimidine/purine-5'-nucleotide nucleosidase: CP_0264.
  Thymidine <=> dTMP. dTMP + H2O <=> Thymidine + Orthophosphate (R01569, EC 3.1.3.5). Catalysed by 5'/3'-nucleotidase: CP_0499.
  7,8-Diaminononanoate <=> 8-Amino-7-(carboxyamino)nonanoate. 7,8-Diaminononanoate + CO2 <=> 8-Amino-7-(carboxyamino)nonanoate (R12933, EC 6.3.3.3). Catalysed by dethiobiotin synthetase: CP_0810.
  Biotin <=> Biotinyl-5'-AMP. ATP + Biotin <=> Diphosphate + Biotinyl-5'-AMP (R01074, EC 6.3.4.15). Catalysed by BirA family transcriptional regulator, biotin operon repressor / biotin---[acetyl-CoA-carboxylase] ligase: CP_1003.
  Biotinyl-5'-AMP <=> Holo-[carboxylase]. Biotinyl-5'-AMP + Apo-[carboxylase] <=> AMP + Holo-[carboxylase] (R05145, EC 6.3.4.15). Catalysed by BirA family transcriptional regulator, biotin operon repressor / biotin---[acetyl-CoA-carboxylase] ligase: CP_1003.
  Maltose <=> D-Glucose. Amylose + n D-Glucose <=> n Maltose (R05196, EC 2.4.1.25). Catalysed by 4-alpha-glucanotransferase: CP_0431.
  Tetrahydrobiopterin <=> 7,8-Dihydrobiopterin. Tetrahydrobiopterin + NADP+ <=> 7,8-Dihydrobiopterin + NADPH + H+ (R11765, EC 1.5.1.3). Catalysed by dihydrofolate reductase: CP_1113.
  Reduced FMN <=> Prenylated FMNH2. Dimethylallyl phosphate + Reduced FMN <=> Prenylated FMNH2 + Orthophosphate (R11225, EC 2.5.1.129). Catalysed by flavin prenyltransferase: CP_0497.
  D-Tagatose 6-phosphate <=> D-Tagatose 1,6-bisphosphate. D-Tagatose 6-phosphate + ATP <=> D-Tagatose 1,6-bisphosphate + ADP (R03236, EC 2.7.1.11). Catalysed by 6-phosphofructokinase 1: CP_0559.
  D-Tagatose 6-phosphate <=> D-Tagatose 1,6-bisphosphate. CTP + D-Tagatose 6-phosphate <=> CDP + D-Tagatose 1,6-bisphosphate (R03237, EC 2.7.1.11). Catalysed by 6-phosphofructokinase 1: CP_0559.
  D-Tagatose 6-phosphate <=> D-Tagatose 1,6-bisphosphate. UTP + D-Tagatose 6-phosphate <=> UDP + D-Tagatose 1,6-bisphosphate (R03238, EC 2.7.1.11). Catalysed by 6-phosphofructokinase 1: CP_0559.
  D-Tagatose 6-phosphate <=> D-Tagatose 1,6-bisphosphate. ITP + D-Tagatose 6-phosphate <=> IDP + D-Tagatose 1,6-bisphosphate (R03239, EC 2.7.1.11). Catalysed by 6-phosphofructokinase 1: CP_0559.
  3'-Phosphoadenylyl sulfate <=> Adenylyl sulfate. 3'-Phosphoadenylyl sulfate + H2O <=> Adenylyl sulfate + Orthophosphate (R00508, EC 3.1.3.7). Catalysed by 3'(2'), 5'-bisphosphate nucleotidase: CP_0946.
  sn-Glycerol 3-phosphate <=> Glycerone phosphate. sn-Glycerol 3-phosphate + NAD+ <=> Glycerone phosphate + NADH + H+ (R00842, EC 1.1.1.94). Catalysed by glycerol-3-phosphate dehydrogenase (NAD(P)+): CP_1014.
  sn-Glycerol 3-phosphate <=> Glycerone phosphate. sn-Glycerol 3-phosphate + NADP+ <=> Glycerone phosphate + NADPH + H+ (R00844, EC 1.1.1.94). Catalysed by glycerol-3-phosphate dehydrogenase (NAD(P)+): CP_1014.
  CDP-diacylglycerol <=> Phosphatidylglycerophosphate. CDP-diacylglycerol + sn-Glycerol 3-phosphate <=> CMP + Phosphatidylglycerophosphate (R01801, EC 2.7.8.5). Catalysed by CDP-diacylglycerol---glycerol-3-phosphate 3-phosphatidyltransferase: CP_0132, CP_0912.
  D-Glucose 6-phosphate <=> D-Fructose 6-phosphate (R00771, EC 5.3.1.9). Catalysed by glucose-6-phosphate isomerase: CP_0827.
  Cys-Gly <=> Glycine + L-Cysteine. Cys-Gly + H2O <=> L-Cysteine + Glycine (R00899, EC 3.4.11.1). Catalysed by leucyl aminopeptidase: CP_0370.
  R-S-Cysteinylglycine <=> S-Substituted L-cysteine. R-S-Cysteinylglycine + H2O <=> S-Substituted L-cysteine + Glycine (R04951, EC 3.4.11.1). Catalysed by leucyl aminopeptidase: CP_0370.
  ITP <=> IMP. ITP + H2O <=> IMP + Diphosphate (R00720, EC 3.6.1.66). Catalysed by XTP/dITP diphosphohydrolase: CP_1097.
  ITP <=> IDP. ATP + IDP <=> ADP + ITP (R00722, EC 2.7.4.6). Catalysed by nucleoside-diphosphate kinase: CP_0128.
  Acyl-[acyl-carrier protein] <=> trans-2,3-Dehydroacyl-[acyl-carrier protein]. Acyl-[acyl-carrier protein] + NADP+ <=> trans-2,3-Dehydroacyl-[acyl-carrier protein] + NADPH + H+ (R01404, EC 1.3.1.10). Catalysed by enoyl-[acyl-carrier protein] reductase I: CP_0349.
  Deoxycytidine <=> dCMP. dCMP + H2O <=> Deoxycytidine + Orthophosphate (R01664, EC 3.1.3.5). Catalysed by 5'/3'-nucleotidase: CP_0499.
  Nicotinamide-beta-riboside <=> Nicotinamide D-ribonucleotide. Nicotinamide D-ribonucleotide + H2O <=> Nicotinamide-beta-riboside + Orthophosphate (R02323, EC 3.1.3.5). Catalysed by 5'/3'-nucleotidase: CP_0499.
  Deoxyuridine <=> dUMP. dUMP + H2O <=> Deoxyuridine + Orthophosphate (R02102, EC 3.1.3.5). Catalysed by 5'/3'-nucleotidase: CP_0499.
  beta-D-Fructose 6-phosphate <=> alpha-D-Glucose 6-phosphate. alpha-D-Glucose 6-phosphate <=> beta-D-Fructose 6-phosphate (R02740, EC 5.3.1.9). Catalysed by glucose-6-phosphate isomerase: CP_0827.
  3-Oxoacyl-[acyl-carrier protein] <=> (3R)-3-Hydroxyacyl-[acyl-carrier protein]. (3R)-3-Hydroxyacyl-[acyl-carrier protein] + NADP+ <=> 3-Oxoacyl-[acyl-carrier protein] + NADPH + H+ (R02767, EC 1.1.1.100). Catalysed by 3-oxoacyl-[acyl-carrier protein] reductase: CP_0462.
  (3R)-3-Hydroxyacyl-[acyl-carrier protein] <=> trans-2,3-Dehydroacyl-[acyl-carrier protein]. (3R)-3-Hydroxyacyl-[acyl-carrier protein] <=> trans-2,3-Dehydroacyl-[acyl-carrier protein] + H2O (R10208, EC 4.2.1.59). Catalysed by 3-hydroxyacyl-[acyl-carrier-protein] dehydratase: CP_0096.
  UDP-N-acetylmuramoyl-L-alanine <=> UDP-N-acetylmuramoyl-L-alanyl-D-glutamate. ATP + UDP-N-acetylmuramoyl-L-alanine + D-Glutamate <=> ADP + Orthophosphate + UDP-N-acetylmuramoyl-L-alanyl-D-glutamate (R02783, EC 6.3.2.9). Catalysed by UDP-N-acetylmuramoylalanine--D-glutamate ligase: CP_0965.
  UDP-N-acetylmuramoyl-L-alanyl-gamma-D-glutamyl-L-lysine <=> UDPMurNAc(oyl-L-Ala-D-gamma-Glu-L-Lys-D-Ala-D-Ala). ATP + UDP-N-acetylmuramoyl-L-alanyl-gamma-D-glutamyl-L-lysine + D-Alanyl-D-alanine <=> ADP + Orthophosphate + UDPMurNAc(oyl-L-Ala-D-gamma-Glu-L-Lys-D-Ala-D-Ala) (R04573, EC 6.3.2.10). Catalysed by UDP-N-acetylmuramoyl-tripeptide--D-alanyl-D-alanine ligase: CP_0967.
  UDPMurNAc(oyl-L-Ala-D-gamma-Glu-L-Lys-D-Ala-D-Ala) <=> MurAc(oyl-L-Ala-D-gamma-Glu-L-Lys-D-Ala-D-Ala)-diphospho-undecaprenol. UDPMurNAc(oyl-L-Ala-D-gamma-Glu-L-Lys-D-Ala-D-Ala) + di-trans,poly-cis-Undecaprenyl phosphate <=> UMP + MurAc(oyl-L-Ala-D-gamma-Glu-L-Lys-D-Ala-D-Ala)-diphospho-undecaprenol (R05629, EC 2.7.8.13). Catalysed by phospho-N-acetylmuramoyl-pentapeptide-transferase: CP_0966.
  MurAc(oyl-L-Ala-D-gamma-Glu-L-Lys-D-Ala-D-Ala)-diphospho-undecaprenol <=> Undecaprenyl-diphospho-N-acetylmuramoyl-(N-acetylglucosamine)-L-alanyl-gamma-D-glutamyl-L-lysyl-D-alanyl-D-alanine. MurAc(oyl-L-Ala-D-gamma-Glu-L-Lys-D-Ala-D-Ala)-diphospho-undecaprenol + UDP-N-acetyl-alpha-D-glucosamine <=> Undecaprenyl-diphospho-N-acetylmuramoyl-(N-acetylglucosamine)-L-alanyl-gamma-D-glutamyl-L-lysyl-D-alanyl-D-alanine + UDP (R05662, EC 2.4.1.227). Catalysed by UDP-N-acetylglucosamine--N-acetylmuramyl-(pentapeptide) pyrophosphoryl-undecaprenol N-acetylglucosamine transferase: CP_0962.
  XTP <=> Xanthosine 5'-phosphate. XTP + H2O <=> Xanthosine 5'-phosphate + Diphosphate (R02720, EC 3.6.1.66). Catalysed by XTP/dITP diphosphohydrolase: CP_1097.
  UDP-N-acetylmuramoyl-L-alanine <=> UDP-N-acetylmuramate. ATP + UDP-N-acetylmuramate + L-Alanine <=> ADP + Orthophosphate + UDP-N-acetylmuramoyl-L-alanine (R03193, EC 6.3.2.8). Catalysed by UDP-N-acetylmuramate--alanine ligase: CP_0961.
  3'-AMP <=> Adenosine. 3'-AMP + H2O <=> Adenosine + Orthophosphate (R01562, EC 3.1.3.6). Catalysed by 5'/3'-nucleotidase: CP_0499.
  3'-UMP <=> Uridine. 3'-UMP + H2O <=> Uridine + Orthophosphate (R01877, EC 3.1.3.6). Catalysed by 5'/3'-nucleotidase: CP_0499.
  L-Selenocysteine <=> L-Alanine + Hydrogen selenide. L-Selenocysteine + Reduced acceptor <=> Hydrogen selenide + L-Alanine + Acceptor (R03599, EC 4.4.1.16). Catalysed by cysteine desulfurase / selenocysteine lyase: CP_0057.
  Glutaminyl-tRNA <=> L-Glutamyl-tRNA(Gln). Glutaminyl-tRNA + L-Glutamate + Orthophosphate + ADP <=> L-Glutamyl-tRNA(Gln) + L-Glutamine + ATP + H2O (R03905, EC 6.3.5.7). Catalysed by aspartyl-tRNA(Asn)/glutamyl-tRNA(Gln) amidotransferase subunit A: CP_0772; aspartyl-tRNA(Asn)/glutamyl-tRNA(Gln) amidotransferase subunit B: CP_0771; aspartyl-tRNA(Asn)/glutamyl-tRNA(Gln) amidotransferase subunit C: CP_0773.
  3'-CMP <=> Cytidine. 3'-CMP + H2O <=> Cytidine + Orthophosphate (R02370, EC 3.1.3.6). Catalysed by 5'/3'-nucleotidase: CP_0499.
  Selenohomocysteine <=> L-Selenomethionine. Selenohomocysteine + 5-Methyltetrahydropteroyltri-L-glutamate <=> L-Selenomethionine + Tetrahydropteroyltri-L-glutamate (R09365, EC 2.1.1.14). Catalysed by 5-methyltetrahydropteroyltriglutamate--homocysteine methyltransferase: CP_0305.
  L-Selenomethionine <=> Selenomethionyl-tRNA(Met). ATP + L-Selenomethionine + tRNA(Met) <=> AMP + Diphosphate + Selenomethionyl-tRNA(Met) (R04773, EC 6.1.1.10). Catalysed by methionyl-tRNA synthetase: CP_0651.
  Guanosine 3'-phosphate <=> Guanosine. Guanosine 3'-phosphate + H2O <=> Guanosine + Orthophosphate (R02148, EC 3.1.3.6). Catalysed by 5'/3'-nucleotidase: CP_0499.
  (R)-Lipoate <=> Lipoyl-AMP. ATP + (R)-Lipoate <=> Diphosphate + Lipoyl-AMP (R07770, EC 6.3.1.20). Catalysed by lipoate---protein ligase: CP_0129, CP_0317.
  (R)-Lipoate <=> Enzyme N6-(lipoyl)lysine. ATP + (R)-Lipoate + [Lipoyl-carrier protein]-L-lysine <=> Protein N6-(lipoyl)lysine + AMP + Diphosphate (R11143, EC 6.3.1.20). Catalysed by lipoate---protein ligase: CP_0129, CP_0317.
  H. pylori KDO2-lipid IVA <=> Stearoyl-KDO2-lipid IVA. Octadecanoyl-[acyl-carrier protein] + H. pylori KDO2-lipid IVA <=> Stearoyl-KDO2-lipid IVA + Acyl-carrier protein (R12193, EC 2.3.1.-). Catalysed by Kdo2-lipid IVA lauroyltransferase/acyltransferase: CP_0676.
  Acyl-[acyl-carrier protein] <=> Acyl phosphate. Acyl-[acyl-carrier protein] + Orthophosphate <=> Acyl phosphate + Acyl-carrier protein (R12240, EC 2.3.1.274). Catalysed by phosphate acyltransferase: CP_0898.
  (R)-Lipoate <=> Lipoylprotein. ATP + (R)-Lipoate + Glycine cleavage system H <=> Lipoylprotein + AMP + Diphosphate (R12433, EC 6.3.1.20). Catalysed by lipoate---protein ligase: CP_0129, CP_0317.
  Dihydrolipoate <=> Dihydrolipoyl-AMP. ATP + Dihydrolipoate <=> Dihydrolipoyl-AMP + Diphosphate (R12434). Catalysed by lipoate---protein ligase: CP_0129, CP_0317.
  Acyl-[acyl-carrier protein] + Malonyl-[acyl-carrier protein] <=> 3-Oxoacyl-[acyl-carrier protein] + CO2 + Acyl-carrier protein (R02768, EC 2.3.1.179). Catalysed by 3-oxoacyl-[acyl-carrier-protein] synthase II: CP_0950.

Other genes on the map:
  CP_0686: ATP synthase, subunit [K02117; EC 7.1.2.2, 7.2.2.1]
  CP_0685: ATP synthase, subunit [K02118]
  CP_0684: ATP synthase, subunit [K02120]
  CP_0688: ATP synthase, subunit E, putative [K02121]
  CP_0683: ATP synthase, subunit I, putative [K02123]
  CP_0682: ATP synthase, subunit K [K02124]
  CP_0335: penicillin-binding protein [K03587; EC 3.4.16.4]
  CP_0075: D-alanyl-D-alanine carboxypeptidase [K07258; EC 3.4.16.4]

Modules complete in this genome:
  Shikimate pathway, phosphoenolpyruvate + erythrose-4P => chorismate (M00022)
  Pyrimidine ribonucleotide biosynthesis, UMP => UDP/UTP,CDP/CTP (M00052)
  Deoxyribonucleotide biosynthesis, ADP/GDP/CDP/UDP => dATP/dGTP/dCTP/dUTP (M00053)
  Citrate cycle, second carbon oxidation, 2-oxoglutarate => oxaloacetate (M00011)
  Glycolysis, core module involving three-carbon compounds (M00002)
  Pentose phosphate pathway (Pentose phosphate cycle) (M00004)
  Pentose phosphate pathway, oxidative phase, glucose-6P => ribulose-5P (M00006)
  Pentose phosphate pathway, non-oxidative phase, fructose-6P => ribose-5P (M00007)
  Heme biosynthesis, plants and bacteria, glutamate => heme (M00121)
  Biotin biosynthesis, pimeloyl-ACP/CoA => biotin (M00123)
  Fatty acid biosynthesis, initiation (M00082)
  Fatty acid biosynthesis, elongation (M00083)
  Pyruvate oxidation, pyruvate => acetyl-CoA (M00307)
  Phosphatidylethanolamine (PE) biosynthesis, PA => PS => PE (M00093)
  Glycogen biosynthesis, glucose-1P => glycogen/starch (M00854)
  UDP-GlcNAc biosynthesis, prokaryotes, Fru-6P => UDP-GlcNAc (M00909)

Related pathways:
  Glycolysis / Gluconeogenesis; Citrate cycle (TCA cycle); Pentose phosphate pathway; Fructose and mannose metabolism; Fatty acid biosynthesis; Ubiquinone and other terpenoid-quinone biosynthesis; Oxidative phosphorylation; Purine metabolism; Pyrimidine metabolism; Alanine, aspartate and glutamate metabolism; Glycine, serine and threonine metabolism; Monobactam biosynthesis; Cysteine and methionine metabolism; Valine, leucine and isoleucine degradation; Valine, leucine and isoleucine biosynthesis; Lysine biosynthesis; Lysine degradation; Arginine and proline metabolism; Phenylalanine, tyrosine and tryptophan biosynthesis; Selenocompound metabolism; D-Amino acid metabolism; Glutathione metabolism; Starch and sucrose metabolism; Amino sugar and nucleotide sugar metabolism; Lipopolysaccharide biosynthesis; O-Antigen nucleotide sugar biosynthesis; Peptidoglycan biosynthesis; Glycerolipid metabolism; Glycerophospholipid metabolism; Pyruvate metabolism; Glyoxylate and dicarboxylate metabolism; Propanoate metabolism; One carbon pool by folate; Methane metabolism; Carbon fixation by Calvin cycle; Other carbon fixation pathways; Thiamine metabolism; Riboflavin metabolism; Nicotinate and nicotinamide metabolism; Pantothenate and CoA biosynthesis; Biotin metabolism; Lipoic acid metabolism; Folate biosynthesis; Porphyrin metabolism; Terpenoid backbone biosynthesis; Sulfur metabolism
